modelSCE_COL (edkerk/pcSecYeastSpecies): Reactions with no subsystem (part 28 of 122)
Organism: Saccharomyces cerevisiae S288C
21256 reactions and 874 genes.

reaction | equation | compartment | EC | gene rule | PMID
YDR105C ERAD sec Dsk2p Rad23p Uba1p complex | YDR105C_misf_G6 -> YDR105C_misfolding | cytoplasm | - | - | -
YDR105C_degradation_misfolding_c | YDR105C_misfolding -> YDR105C_subunit | cytoplasm | - | - | -
r_YDR105C_subunit_degradation | 587 H2O + 587 ATP + YDR105C_subunit -> 587 H+ + 587 phosphate + 16 L-glutamate + 12 L-methionine + 33 L-alanine + 14 L-glutamine + 587 ADP + 17 L-aspartate + 28 L-glycine + 12 L-arginine + 23 L-asparagine + 43 L-serine + 12 L-cysteine + 6 L-histidine + 31 L-isoleucine + 12 L-proline + 39 L-threonine + 13 L-tryptophan + 22 L-tyrosine + 49 L-leucine + 13 L-lysine + 23 L-phenylalanine + 35 L-valine | cytoplasm | - | - | -
YDR105C_COPII_TransM_ERGL1B_sec_Sec12p_Sar1p_Sec23p_Sec24p_Bet1p_Bos1p_complex Pre budding complex forming for soluble proteins | H2O + GTP + YDR105C -> H+ + phosphate + GDP + YDR105C_COP_coated | endoplasmic reticulum | - | - | -
YDR105C Mature | YDR105C -> YDR105C_mature | Golgi | - | - | -
YDR135C ERAD misfold sec Kar2p complex | 38 H2O + 38 ATP + YDR135C -> 38 H+ + 38 phosphate + 38 ADP + YDR135C_misf | endoplasmic reticulum | - | - | -
YDR135C_ERAD2B | YDR135C_misf -> YDR135C_misf_G1 | endoplasmic reticulum | - | - | -
YDR135C_ER no real function3 | YDR135C_misf_G1 -> YDR135C_misf_G2 | endoplasmic reticulum | - | - | -
YDR135C_ER no real function4 | YDR135C_misf_G2 -> YDR135C_misf_G3 | endoplasmic reticulum | - | - | -
YDR135C_GPImisfoldII | YDR135C_misf_G3 -> YDR135C_misf_G4 | endoplasmic reticulum | - | - | -
YDR135C_Survaliancecplx formation of misfoled protein_Yos9p_Hrd3p_Hrd1p_Usa1p_Der1p | YDR135C_misf_G4 -> YDR135C_misf_G5 | endoplasmic reticulum | - | - | -
YDR135C_cycle_accumulation | YDR135C_misf -> YDR135C_misf2 | endoplasmic reticulum | - | - | -
YDR135C cycle accumulation sec acc kar2p complex | 380 H2O + 380 ATP + YDR135C_misf2 -> 380 H+ + 380 phosphate + 380 ADP + YDR135C_misfolding_acc | endoplasmic reticulum | - | - | -
YDR135C ERAD sec Dsk2p Rad23p Uba1p complex | YDR135C_misf_G6 -> YDR135C_misfolding | cytoplasm | - | - | -
YDR135C_degradation_misfolding_c | YDR135C_misfolding -> YDR135C_subunit | cytoplasm | - | - | -
r_YDR135C_subunit_degradation | 1969 H2O + 1969 ATP + YDR135C_subunit -> 1969 H+ + 1969 phosphate + 78 L-glutamate + 35 L-methionine + 99 L-alanine + 56 L-glutamine + 1969 ADP + 65 L-aspartate + 84 L-glycine + 68 L-arginine + 86 L-asparagine + 116 L-serine + 20 L-cysteine + 29 L-histidine + 124 L-isoleucine + 44 L-proline + 86 L-threonine + 24 L-tryptophan + 53 L-tyrosine + 184 L-leucine + 88 L-lysine + 78 L-phenylalanine + 99 L-valine | cytoplasm | - | - | -
YDR135C_COPII_TransM_ERGL1B_sec_Sec12p_Sar1p_Sec23p_Sec24p_Bet1p_Bos1p_complex Pre budding complex forming for soluble proteins | H2O + GTP + YDR135C -> H+ + phosphate + GDP + YDR135C_COP_coated | endoplasmic reticulum | - | - | -
YDR135C Mature | YDR135C -> YDR135C_mature | Golgi | - | - | -
YDR148C folding into m | YDR148C_peptide -> YDR148C_folding | mitochondrion | - | - | -
YDR148C Misfolding | YDR148C_folding -> YDR148C_misfolding | mitochondrion | - | - | -
YDR148C Misfolding | YDR148C_misfolding -> YDR148C_subunit | mitochondrion | - | - | -
YDR173C folding into n | YDR173C_peptide -> YDR173C_folding | nucleus | - | - | -
YDR173C Misfolding | YDR173C_folding -> YDR173C_misfolding | nucleus | - | - | -
YDR173C Misfolding | YDR173C_misfolding -> YDR173C_subunit | nucleus | - | - | -
YDR178W folding into m | YDR178W_peptide -> YDR178W_folding | mitochondrion | - | - | -
YDR178W Misfolding | YDR178W_folding -> YDR178W_misfolding | mitochondrion | - | - | -
YDR178W Misfolding | YDR178W_misfolding -> YDR178W_subunit | mitochondrion | - | - | -
YDR191W folding into n | YDR191W_peptide -> YDR191W_folding | nucleus | - | - | -
YDR191W Misfolding | YDR191W_folding -> YDR191W_misfolding | nucleus | - | - | -
YDR191W Misfolding | YDR191W_misfolding -> YDR191W_subunit | nucleus | - | - | -
YDR196C ERAD misfold sec Kar2p complex | 6 H2O + 6 ATP + YDR196C -> 6 H+ + 6 phosphate + 6 ADP + YDR196C_misf | endoplasmic reticulum | - | - | -
YDR196C_ERAD2B | YDR196C_misf -> YDR196C_misf_G1 | endoplasmic reticulum | - | - | -
YDR196C_ER no real function3 | YDR196C_misf_G1 -> YDR196C_misf_G2 | endoplasmic reticulum | - | - | -
YDR196C_ER no real function4 | YDR196C_misf_G2 -> YDR196C_misf_G3 | endoplasmic reticulum | - | - | -
YDR196C_GPImisfoldII | YDR196C_misf_G3 -> YDR196C_misf_G4 | endoplasmic reticulum | - | - | -
YDR196C_Survaliancecplx formation of misfoled protein_Yos9p_Hrd3p_Hrd1p_Usa1p_Der1p | YDR196C_misf_G4 -> YDR196C_misf_G5 | endoplasmic reticulum | - | - | -
YDR196C_cycle_accumulation | YDR196C_misf -> YDR196C_misf2 | endoplasmic reticulum | - | - | -
YDR196C cycle accumulation sec acc kar2p complex | 60 H2O + 60 ATP + YDR196C_misf2 -> 60 H+ + 60 phosphate + 60 ADP + YDR196C_misfolding_acc | endoplasmic reticulum | - | - | -
YDR196C ERAD sec Dsk2p Rad23p Uba1p complex | YDR196C_misf_G6 -> YDR196C_misfolding | cytoplasm | - | - | -
YDR196C_degradation_misfolding_c | YDR196C_misfolding -> YDR196C_subunit | cytoplasm | - | - | -
r_YDR196C_subunit_degradation | 313 H2O + 313 ATP + YDR196C_subunit -> 313 H+ + 313 phosphate + 16 L-glutamate + 9 L-methionine + 13 L-alanine + 11 L-glutamine + 313 ADP + 12 L-aspartate + 13 L-glycine + 14 L-arginine + 11 L-asparagine + 18 L-serine + 4 L-cysteine + 3 L-histidine + 14 L-isoleucine + 9 L-proline + 9 L-threonine + L-tryptophan + 11 L-tyrosine + 30 L-leucine + 18 L-lysine + 6 L-phenylalanine + 20 L-valine | cytoplasm | - | - | -
YDR196C_s_COPII_normal_ERGL1A_sec_Sec12p_Sar1p_Sec23p_Sec24p_Erv29p_Bet1p_Bos1p_complex Pre budding complex forming for soluble proteins | H2O + GTP + YDR196C -> H+ + phosphate + GDP + YDR196C_COP_coated | endoplasmic reticulum | - | - | -
YDR196C Mature | YDR196C -> YDR196C_mature | Golgi | - | - | -
YDR196C_mature_GLER3_final demand | YDR196C_mature -> YDR196C_folding | endoplasmic reticulum | - | - | -
YDR204W folding into m | YDR204W_peptide -> YDR204W_folding | mitochondrion | - | - | -
YDR204W Misfolding | YDR204W_folding -> YDR204W_misfolding | mitochondrion | - | - | -
YDR204W Misfolding | YDR204W_misfolding -> YDR204W_subunit | mitochondrion | - | - | -
YDR208W folding into n | YDR208W_peptide -> YDR208W_folding | nucleus | - | - | -
YDR208W Misfolding | YDR208W_folding -> YDR208W_misfolding | nucleus | - | - | -
YDR208W Misfolding | YDR208W_misfolding -> YDR208W_subunit | nucleus | - | - | -
YDR231C folding into m | YDR231C_peptide -> YDR231C_folding | mitochondrion | - | - | -
YDR231C Misfolding | YDR231C_folding -> YDR231C_misfolding | mitochondrion | - | - | -
YDR231C Misfolding | YDR231C_misfolding -> YDR231C_subunit | mitochondrion | - | - | -
YDR232W folding into m | YDR232W_peptide -> YDR232W_folding | mitochondrion | - | - | -
YDR232W Misfolding | YDR232W_folding -> YDR232W_misfolding | mitochondrion | - | - | -
YDR232W Misfolding | YDR232W_misfolding -> YDR232W_subunit | mitochondrion | - | - | -
YDR234W folding into m | YDR234W_peptide -> YDR234W_folding | mitochondrion | - | - | -
YDR234W Misfolding | YDR234W_folding -> YDR234W_misfolding | mitochondrion | - | - | -
YDR234W Misfolding | YDR234W_misfolding -> YDR234W_subunit | mitochondrion | - | - | -
YDR236C folding into m | YDR236C_peptide -> YDR236C_folding | mitochondrion | - | - | -
YDR236C Misfolding | YDR236C_folding -> YDR236C_misfolding | mitochondrion | - | - | -
YDR236C Misfolding | YDR236C_misfolding -> YDR236C_subunit | mitochondrion | - | - | -
YDR256C folding into m | YDR256C_peptide -> YDR256C_folding | mitochondrion | - | - | -
YDR256C Misfolding | YDR256C_folding -> YDR256C_misfolding | mitochondrion | - | - | -
YDR256C Misfolding | YDR256C_misfolding -> YDR256C_subunit | mitochondrion | - | - | -
YDR261C_degradation_misfolding_c | YDR261C_misfolding -> YDR261C_subunit | cytoplasm | - | - | -
r_YDR261C_subunit_degradation | 702 H2O + 702 ATP + YDR261C_subunit -> 702 H+ + 702 phosphate + 27 L-glutamate + 4 L-methionine + 34 L-alanine + 22 L-glutamine + 702 ADP + 33 L-aspartate + 32 L-glycine + 12 L-arginine + 43 L-asparagine + 45 L-serine + 5 L-cysteine + 11 L-histidine + 35 L-isoleucine + 15 L-proline + 49 L-threonine + 17 L-tryptophan + 26 L-tyrosine + 53 L-leucine + 30 L-lysine + 24 L-phenylalanine + 24 L-valine | cytoplasm | - | - | -
YDR261C M8 GLNG Golgi N linked glycosylation I sec Och1p complex | 15 GDP-alpha-D-mannose + YDR261C_M8 -> 15 GDP + YDR261C_M8_GNG_G1 | Golgi | - | - | -
YDR261C M8 GLNG Golgi N linked glycosylation II sec MPOLI complex | 135 GDP-alpha-D-mannose + YDR261C_M8_GNG_G1 -> 135 GDP + YDR261C_M8_GNG_G2 | Golgi | - | - | -
YDR261C M8 GLNG Golgi N linked glycosylation III sec MPoLII complex | 450 GDP-alpha-D-mannose + YDR261C_M8_GNG_G2 -> 450 GDP + YDR261C_M8_GNG_G3 | Golgi | - | - | -
YDR261C M8 GLNG Golgi N linked glycosylation II sec Mnn1p Mnn2p Mnn5p complex | 15 GDP-alpha-D-mannose + YDR261C_M8_GNG_G3 -> 15 GDP + YDR261C_M8_GNG_G4 | Golgi | - | - | -
YDR261C_M8_GNG_G4 Mature | YDR261C_M8_GNG_G4 -> YDR261C_M8_GNG_G4_mature | Golgi | - | - | -
YDR268W folding into m | YDR268W_peptide -> YDR268W_folding | mitochondrion | - | - | -
YDR268W Misfolding | YDR268W_folding -> YDR268W_misfolding | mitochondrion | - | - | -
YDR268W Misfolding | YDR268W_misfolding -> YDR268W_subunit | mitochondrion | - | - | -
YDR270W ERAD misfold sec Kar2p complex | 25 H2O + 25 ATP + YDR270W -> 25 H+ + 25 phosphate + 25 ADP + YDR270W_misf | endoplasmic reticulum | - | - | -
YDR270W_ERAD2B | YDR270W_misf -> YDR270W_misf_G1 | endoplasmic reticulum | - | - | -
YDR270W_ER no real function3 | YDR270W_misf_G1 -> YDR270W_misf_G2 | endoplasmic reticulum | - | - | -
YDR270W_ER no real function4 | YDR270W_misf_G2 -> YDR270W_misf_G3 | endoplasmic reticulum | - | - | -
YDR270W_GPImisfoldII | YDR270W_misf_G3 -> YDR270W_misf_G4 | endoplasmic reticulum | - | - | -
YDR270W_Survaliancecplx formation of misfoled protein_Yos9p_Hrd3p_Hrd1p_Usa1p_Der1p | YDR270W_misf_G4 -> YDR270W_misf_G5 | endoplasmic reticulum | - | - | -
YDR270W_cycle_accumulation | YDR270W_misf -> YDR270W_misf2 | endoplasmic reticulum | - | - | -
YDR270W cycle accumulation sec acc kar2p complex | 250 H2O + 250 ATP + YDR270W_misf2 -> 250 H+ + 250 phosphate + 250 ADP + YDR270W_misfolding_acc | endoplasmic reticulum | - | - | -
YDR270W ERAD sec Dsk2p Rad23p Uba1p complex | YDR270W_misf_G6 -> YDR270W_misfolding | cytoplasm | - | - | -
YDR270W_degradation_misfolding_c | YDR270W_misfolding -> YDR270W_subunit | cytoplasm | - | - | -
r_YDR270W_subunit_degradation | 1305 H2O + 1305 ATP + YDR270W_subunit -> 1305 H+ + 1305 phosphate + 62 L-glutamate + 27 L-methionine + 63 L-alanine + 22 L-glutamine + 1305 ADP + 51 L-aspartate + 69 L-glycine + 25 L-arginine + 50 L-asparagine + 82 L-serine + 28 L-cysteine + 12 L-histidine + 96 L-isoleucine + 29 L-proline + 76 L-threonine + 9 L-tryptophan + 26 L-tyrosine + 90 L-leucine + 60 L-lysine + 45 L-phenylalanine + 83 L-valine | cytoplasm | - | - | -
YDR270W_COPII_TransM_ERGL1B_sec_Sec12p_Sar1p_Sec23p_Sec24p_Bet1p_Bos1p_complex Pre budding complex forming for soluble proteins | H2O + GTP + YDR270W -> H+ + phosphate + GDP + YDR270W_COP_coated | endoplasmic reticulum | - | - | -
YDR270W Mature | YDR270W -> YDR270W_mature | Golgi | - | - | -
YDR270W mature transportFromGolgiToOthercompartment | YDR270W_mature -> YDR270W_folding | Golgi | - | - | -
YDR284C ERAD misfold sec Kar2p complex | 7 H2O + 7 ATP + YDR284C -> 7 H+ + 7 phosphate + 7 ADP + YDR284C_misf | endoplasmic reticulum | - | - | -
YDR284C_ERAD2B | YDR284C_misf -> YDR284C_misf_G1 | endoplasmic reticulum | - | - | -
YDR284C_ER no real function3 | YDR284C_misf_G1 -> YDR284C_misf_G2 | endoplasmic reticulum | - | - | -
YDR284C_ER no real function4 | YDR284C_misf_G2 -> YDR284C_misf_G3 | endoplasmic reticulum | - | - | -
YDR284C_GPImisfoldII | YDR284C_misf_G3 -> YDR284C_misf_G4 | endoplasmic reticulum | - | - | -
YDR284C_Survaliancecplx formation of misfoled protein_Yos9p_Hrd3p_Hrd1p_Usa1p_Der1p | YDR284C_misf_G4 -> YDR284C_misf_G5 | endoplasmic reticulum | - | - | -
YDR284C_cycle_accumulation | YDR284C_misf -> YDR284C_misf2 | endoplasmic reticulum | - | - | -
YDR284C cycle accumulation sec acc kar2p complex | 70 H2O + 70 ATP + YDR284C_misf2 -> 70 H+ + 70 phosphate + 70 ADP + YDR284C_misfolding_acc | endoplasmic reticulum | - | - | -
YDR284C ERAD sec Dsk2p Rad23p Uba1p complex | YDR284C_misf_G6 -> YDR284C_misfolding | cytoplasm | - | - | -
YDR284C_degradation_misfolding_c | YDR284C_misfolding -> YDR284C_subunit | cytoplasm | - | - | -
r_YDR284C_subunit_degradation | 348 H2O + 348 ATP + YDR284C_subunit -> 348 H+ + 348 phosphate + 11 L-glutamate + 9 L-methionine + 11 L-alanine + 7 L-glutamine + 348 ADP + 16 L-aspartate + 13 L-glycine + 15 L-arginine + 8 L-asparagine + 17 L-serine + 3 L-cysteine + 9 L-histidine + 19 L-isoleucine + 18 L-proline + 17 L-threonine + 4 L-tryptophan + 12 L-tyrosine + 41 L-leucine + 5 L-lysine + 21 L-phenylalanine + 13 L-valine | cytoplasm | - | - | -
YDR284C_COPII_TransM_ERGL1B_sec_Sec12p_Sar1p_Sec23p_Sec24p_Bet1p_Bos1p_complex Pre budding complex forming for soluble proteins | H2O + GTP + YDR284C -> H+ + phosphate + GDP + YDR284C_COP_coated | endoplasmic reticulum | - | - | -
YDR284C Mature | YDR284C -> YDR284C_mature | Golgi | - | - | -
YDR294C ERAD misfold sec Kar2p complex | 15 H2O + 15 ATP + YDR294C -> 15 H+ + 15 phosphate + 15 ADP + YDR294C_misf | endoplasmic reticulum | - | - | -
YDR294C_ERAD2B | YDR294C_misf -> YDR294C_misf_G1 | endoplasmic reticulum | - | - | -
YDR294C_ER no real function3 | YDR294C_misf_G1 -> YDR294C_misf_G2 | endoplasmic reticulum | - | - | -
YDR294C_ER no real function4 | YDR294C_misf_G2 -> YDR294C_misf_G3 | endoplasmic reticulum | - | - | -
YDR294C_GPImisfoldII | YDR294C_misf_G3 -> YDR294C_misf_G4 | endoplasmic reticulum | - | - | -
YDR294C_Survaliancecplx formation of misfoled protein_Yos9p_Hrd3p_Hrd1p_Usa1p_Der1p | YDR294C_misf_G4 -> YDR294C_misf_G5 | endoplasmic reticulum | - | - | -
YDR294C_cycle_accumulation | YDR294C_misf -> YDR294C_misf2 | endoplasmic reticulum | - | - | -
YDR294C cycle accumulation sec acc kar2p complex | 150 H2O + 150 ATP + YDR294C_misf2 -> 150 H+ + 150 phosphate + 150 ADP + YDR294C_misfolding_acc | endoplasmic reticulum | - | - | -
YDR294C ERAD sec Dsk2p Rad23p Uba1p complex | YDR294C_misf_G6 -> YDR294C_misfolding | cytoplasm | - | - | -
YDR294C_degradation_misfolding_c | YDR294C_misfolding -> YDR294C_subunit | cytoplasm | - | - | -
r_YDR294C_subunit_degradation | 765 H2O + 765 ATP + YDR294C_subunit -> 765 H+ + 765 phosphate + 29 L-glutamate + 19 L-methionine + 37 L-alanine + 15 L-glutamine + 765 ADP + 29 L-aspartate + 47 L-glycine + 21 L-arginine + 26 L-asparagine + 43 L-serine + 9 L-cysteine + 19 L-histidine + 37 L-isoleucine + 29 L-proline + 31 L-threonine + 7 L-tryptophan + 27 L-tyrosine + 59 L-leucine + 40 L-lysine + 24 L-phenylalanine + 42 L-valine | cytoplasm | - | - | -
YDR294C_s_COPII_normal_ERGL1A_sec_Sec12p_Sar1p_Sec23p_Sec24p_Erv29p_Bet1p_Bos1p_complex Pre budding complex forming for soluble proteins | H2O + GTP + YDR294C -> H+ + phosphate + GDP + YDR294C_COP_coated | endoplasmic reticulum | - | - | -
YDR294C Mature | YDR294C -> YDR294C_mature | Golgi | - | - | -
YDR294C_mature_GLER3_final demand | YDR294C_mature -> YDR294C_folding | endoplasmic reticulum | - | - | -
YDR297W ERAD misfold sec Kar2p complex | 9 H2O + 9 ATP + YDR297W -> 9 H+ + 9 phosphate + 9 ADP + YDR297W_misf | endoplasmic reticulum | - | - | -
YDR297W_ERAD2B | YDR297W_misf -> YDR297W_misf_G1 | endoplasmic reticulum | - | - | -
YDR297W_ER no real function3 | YDR297W_misf_G1 -> YDR297W_misf_G2 | endoplasmic reticulum | - | - | -
YDR297W_ER no real function4 | YDR297W_misf_G2 -> YDR297W_misf_G3 | endoplasmic reticulum | - | - | -
YDR297W_GPImisfoldII | YDR297W_misf_G3 -> YDR297W_misf_G4 | endoplasmic reticulum | - | - | -
YDR297W sec Cue1p Ubc6p Ubc7p Hrd1p Hrd3p Der1p complex | YDR297W_misf_G4 -> YDR297W_misf_G5 | endoplasmic reticulum | - | - | -
YDR297W_ERADM2_sec_Cue1p_Ubc6p_Ubc7p_Doa10p_complex | YDR297W_misf_G4 -> YDR297W_misf_G5 | endoplasmic reticulum | - | - | -
YDR297W_cycle_accumulation | YDR297W_misf -> YDR297W_misf2 | endoplasmic reticulum | - | - | -
YDR297W cycle accumulation sec acc kar2p complex | 90 H2O + 90 ATP + YDR297W_misf2 -> 90 H+ + 90 phosphate + 90 ADP + YDR297W_misfolding_acc | endoplasmic reticulum | - | - | -
YDR297W ERAD sec Dsk2p Rad23p Uba1p complex | YDR297W_misf_G6 -> YDR297W_misfolding | cytoplasm | - | - | -
YDR297W_degradation_misfolding_c | YDR297W_misfolding -> YDR297W_subunit | cytoplasm | - | - | -
r_YDR297W_subunit_degradation | 453 H2O + 453 ATP + YDR297W_subunit -> 453 H+ + 453 phosphate + 22 L-glutamate + 15 L-methionine + 30 L-alanine + 12 L-glutamine + 453 ADP + 12 L-aspartate + 17 L-glycine + 11 L-arginine + 16 L-asparagine + 10 L-serine + L-cysteine + 18 L-histidine + 20 L-isoleucine + 15 L-proline + 20 L-threonine + 6 L-tryptophan + 17 L-tyrosine + 34 L-leucine + 25 L-lysine + 31 L-phenylalanine + 18 L-valine | cytoplasm | - | - | -
YDR297W_COPII_TransM_ERGL1B_sec_Sec12p_Sar1p_Sec23p_Sec24p_Bet1p_Bos1p_complex Pre budding complex forming for soluble proteins | H2O + GTP + YDR297W -> H+ + phosphate + GDP + YDR297W_COP_coated | endoplasmic reticulum | - | - | -
YDR297W Mature | YDR297W -> YDR297W_mature | Golgi | - | - | -
YDR298C folding into m | YDR298C_peptide -> YDR298C_folding | mitochondrion | - | - | -
YDR298C Misfolding | YDR298C_folding -> YDR298C_misfolding | mitochondrion | - | - | -
YDR298C Misfolding | YDR298C_misfolding -> YDR298C_subunit | mitochondrion | - | - | -
YDR302W ERAD misfold sec Kar2p complex | 6 H2O + 6 ATP + YDR302W -> 6 H+ + 6 phosphate + 6 ADP + YDR302W_misf | endoplasmic reticulum | - | - | -
YDR302W_ERAD2B | YDR302W_misf -> YDR302W_misf_G1 | endoplasmic reticulum | - | - | -
YDR302W_ER no real function3 | YDR302W_misf_G1 -> YDR302W_misf_G2 | endoplasmic reticulum | - | - | -
YDR302W_ER no real function4 | YDR302W_misf_G2 -> YDR302W_misf_G3 | endoplasmic reticulum | - | - | -
YDR302W_GPImisfoldII | YDR302W_misf_G3 -> YDR302W_misf_G4 | endoplasmic reticulum | - | - | -
YDR302W sec Cue1p Ubc6p Ubc7p Hrd1p Hrd3p Der1p complex | YDR302W_misf_G4 -> YDR302W_misf_G5 | endoplasmic reticulum | - | - | -
YDR302W_ERADM2_sec_Cue1p_Ubc6p_Ubc7p_Doa10p_complex | YDR302W_misf_G4 -> YDR302W_misf_G5 | endoplasmic reticulum | - | - | -
YDR302W_cycle_accumulation | YDR302W_misf -> YDR302W_misf2 | endoplasmic reticulum | - | - | -
YDR302W cycle accumulation sec acc kar2p complex | 60 H2O + 60 ATP + YDR302W_misf2 -> 60 H+ + 60 phosphate + 60 ADP + YDR302W_misfolding_acc | endoplasmic reticulum | - | - | -
YDR302W ERAD sec Dsk2p Rad23p Uba1p complex | YDR302W_misf_G6 -> YDR302W_misfolding | cytoplasm | - | - | -
YDR302W_degradation_misfolding_c | YDR302W_misfolding -> YDR302W_subunit | cytoplasm | - | - | -
r_YDR302W_subunit_degradation | 284 H2O + 284 ATP + YDR302W_subunit -> 284 H+ + 284 phosphate + 2 L-glutamate + 5 L-methionine + 9 L-alanine + 4 L-glutamine + 284 ADP + 9 L-aspartate + 11 L-glycine + 6 L-arginine + 9 L-asparagine + 10 L-serine + 4 L-cysteine + 4 L-histidine + 15 L-isoleucine + 12 L-proline + 18 L-threonine + 7 L-tryptophan + 14 L-tyrosine + 28 L-leucine + 15 L-lysine + 15 L-phenylalanine + 23 L-valine | cytoplasm | - | - | -
YDR302W_COPII_TransM_ERGL1B_sec_Sec12p_Sar1p_Sec23p_Sec24p_Bet1p_Bos1p_complex Pre budding complex forming for soluble proteins | H2O + GTP + YDR302W -> H+ + phosphate + GDP + YDR302W_COP_coated | endoplasmic reticulum | - | - | -
YDR302W Mature | YDR302W -> YDR302W_mature | Golgi | - | - | -
YDR315C folding into n | YDR315C_peptide -> YDR315C_folding | nucleus | - | - | -
YDR315C Misfolding | YDR315C_folding -> YDR315C_misfolding | nucleus | - | - | -
YDR315C Misfolding | YDR315C_misfolding -> YDR315C_subunit | nucleus | - | - | -
YDR322C_A folding into m | YDR322C_A_peptide -> YDR322C_A_folding | mitochondrion | - | - | -
YDR322C_A Misfolding | YDR322C_A_folding -> YDR322C_A_misfolding | mitochondrion | - | - | -
YDR322C_A Misfolding | YDR322C_A_misfolding -> YDR322C_A_subunit | mitochondrion | - | - | -
YDR342C_degradation_misfolding_c | YDR342C_misfolding -> YDR342C_subunit | cytoplasm | - | - | -
r_YDR342C_subunit_degradation | 741 H2O + 741 ATP + YDR342C_subunit -> 741 H+ + 741 phosphate + 29 L-glutamate + 21 L-methionine + 45 L-alanine + 13 L-glutamine + 741 ADP + 15 L-aspartate + 53 L-glycine + 20 L-arginine + 18 L-asparagine + 44 L-serine + 11 L-cysteine + 6 L-histidine + 47 L-isoleucine + 22 L-proline + 33 L-threonine + 13 L-tryptophan + 25 L-tyrosine + 41 L-leucine + 26 L-lysine + 35 L-phenylalanine + 54 L-valine | cytoplasm | - | - | -
YDR342C M8 GLNG Golgi N linked glycosylation I sec Och1p complex | 2 GDP-alpha-D-mannose + YDR342C_M8 -> 2 GDP + YDR342C_M8_GNG_G1 | Golgi | - | - | -
YDR342C M8 GLNG Golgi N linked glycosylation II sec MPOLI complex | 18 GDP-alpha-D-mannose + YDR342C_M8_GNG_G1 -> 18 GDP + YDR342C_M8_GNG_G2 | Golgi | - | - | -
YDR342C M8 GLNG Golgi N linked glycosylation III sec MPoLII complex | 60 GDP-alpha-D-mannose + YDR342C_M8_GNG_G2 -> 60 GDP + YDR342C_M8_GNG_G3 | Golgi | - | - | -
YDR342C M8 GLNG Golgi N linked glycosylation II sec Mnn1p Mnn2p Mnn5p complex | 2 GDP-alpha-D-mannose + YDR342C_M8_GNG_G3 -> 2 GDP + YDR342C_M8_GNG_G4 | Golgi | - | - | -
YDR342C_M8_GNG_G4 Mature | YDR342C_M8_GNG_G4 -> YDR342C_M8_GNG_G4_mature | Golgi | - | - | -
YDR343C_degradation_misfolding_c | YDR343C_misfolding -> YDR343C_subunit | cytoplasm | - | - | -
r_YDR343C_subunit_degradation | 741 H2O + 741 ATP + YDR343C_subunit -> 741 H+ + 741 phosphate + 29 L-glutamate + 21 L-methionine + 46 L-alanine + 13 L-glutamine + 741 ADP + 15 L-aspartate + 53 L-glycine + 20 L-arginine + 18 L-asparagine + 44 L-serine + 11 L-cysteine + 6 L-histidine + 47 L-isoleucine + 22 L-proline + 32 L-threonine + 13 L-tryptophan + 25 L-tyrosine + 41 L-leucine + 26 L-lysine + 35 L-phenylalanine + 54 L-valine | cytoplasm | - | - | -
YDR343C M8 GLNG Golgi N linked glycosylation I sec Och1p complex | 2 GDP-alpha-D-mannose + YDR343C_M8 -> 2 GDP + YDR343C_M8_GNG_G1 | Golgi | - | - | -
YDR343C M8 GLNG Golgi N linked glycosylation II sec MPOLI complex | 18 GDP-alpha-D-mannose + YDR343C_M8_GNG_G1 -> 18 GDP + YDR343C_M8_GNG_G2 | Golgi | - | - | -
YDR343C M8 GLNG Golgi N linked glycosylation III sec MPoLII complex | 60 GDP-alpha-D-mannose + YDR343C_M8_GNG_G2 -> 60 GDP + YDR343C_M8_GNG_G3 | Golgi | - | - | -
YDR343C M8 GLNG Golgi N linked glycosylation II sec Mnn1p Mnn2p Mnn5p complex | 2 GDP-alpha-D-mannose + YDR343C_M8_GNG_G3 -> 2 GDP + YDR343C_M8_GNG_G4 | Golgi | - | - | -
YDR343C_M8_GNG_G4 Mature | YDR343C_M8_GNG_G4 -> YDR343C_M8_GNG_G4_mature | Golgi | - | - | -
YDR345C_degradation_misfolding_c | YDR345C_misfolding -> YDR345C_subunit | cytoplasm | - | - | -
r_YDR345C_subunit_degradation | 737 H2O + 737 ATP + YDR345C_subunit -> 737 H+ + 737 phosphate + 22 L-glutamate + 26 L-methionine + 42 L-alanine + 18 L-glutamine + 737 ADP + 19 L-aspartate + 57 L-glycine + 17 L-arginine + 24 L-asparagine + 41 L-serine + 15 L-cysteine + 3 L-histidine + 41 L-isoleucine + 21 L-proline + 31 L-threonine + 11 L-tryptophan + 28 L-tyrosine + 36 L-leucine + 24 L-lysine + 43 L-phenylalanine + 49 L-valine | cytoplasm | - | - | -
YDR345C M8 GLNG Golgi N linked glycosylation I sec Och1p complex | 2 GDP-alpha-D-mannose + YDR345C_M8 -> 2 GDP + YDR345C_M8_GNG_G1 | Golgi | - | - | -
YDR345C M8 GLNG Golgi N linked glycosylation II sec MPOLI complex | 18 GDP-alpha-D-mannose + YDR345C_M8_GNG_G1 -> 18 GDP + YDR345C_M8_GNG_G2 | Golgi | - | - | -
YDR345C M8 GLNG Golgi N linked glycosylation III sec MPoLII complex | 60 GDP-alpha-D-mannose + YDR345C_M8_GNG_G2 -> 60 GDP + YDR345C_M8_GNG_G3 | Golgi | - | - | -
YDR345C M8 GLNG Golgi N linked glycosylation II sec Mnn1p Mnn2p Mnn5p complex | 2 GDP-alpha-D-mannose + YDR345C_M8_GNG_G3 -> 2 GDP + YDR345C_M8_GNG_G4 | Golgi | - | - | -
YDR345C_M8_GNG_G4 Mature | YDR345C_M8_GNG_G4 -> YDR345C_M8_GNG_G4_mature | Golgi | - | - | -
YDR352W ERAD misfold sec Kar2p complex | 8 H2O + 8 ATP + YDR352W -> 8 H+ + 8 phosphate + 8 ADP + YDR352W_misf | endoplasmic reticulum | - | - | -
YDR352W_ERAD2B | YDR352W_misf -> YDR352W_misf_G1 | endoplasmic reticulum | - | - | -
YDR352W_ER no real function3 | YDR352W_misf_G1 -> YDR352W_misf_G2 | endoplasmic reticulum | - | - | -
YDR352W_ER no real function4 | YDR352W_misf_G2 -> YDR352W_misf_G3 | endoplasmic reticulum | - | - | -
YDR352W_GPImisfoldII | YDR352W_misf_G3 -> YDR352W_misf_G4 | endoplasmic reticulum | - | - | -
YDR352W_Survaliancecplx formation of misfoled protein_Yos9p_Hrd3p_Hrd1p_Usa1p_Der1p | YDR352W_misf_G4 -> YDR352W_misf_G5 | endoplasmic reticulum | - | - | -
YDR352W_cycle_accumulation | YDR352W_misf -> YDR352W_misf2 | endoplasmic reticulum | - | - | -
YDR352W cycle accumulation sec acc kar2p complex | 80 H2O + 80 ATP + YDR352W_misf2 -> 80 H+ + 80 phosphate + 80 ADP + YDR352W_misfolding_acc | endoplasmic reticulum | - | - | -
YDR352W ERAD sec Dsk2p Rad23p Uba1p complex | YDR352W_misf_G6 -> YDR352W_misfolding | cytoplasm | - | - | -
YDR352W_degradation_misfolding_c | YDR352W_misfolding -> YDR352W_subunit | cytoplasm | - | - | -
r_YDR352W_subunit_degradation | 384 H2O + 384 ATP + YDR352W_subunit -> 384 H+ + 384 phosphate + 19 L-glutamate + 3 L-methionine + 20 L-alanine + 14 L-glutamine + 384 ADP + 11 L-aspartate + 21 L-glycine + 13 L-arginine + 12 L-asparagine + 28 L-serine + 4 L-cysteine + 3 L-histidine + 22 L-isoleucine + 13 L-proline + 21 L-threonine + 2 L-tryptophan + 17 L-tyrosine + 40 L-leucine + 8 L-lysine + 15 L-phenylalanine + 11 L-valine | cytoplasm | - | - | -
YDR352W_COPII_TransM_ERGL1B_sec_Sec12p_Sar1p_Sec23p_Sec24p_Bet1p_Bos1p_complex Pre budding complex forming for soluble proteins | H2O + GTP + YDR352W -> H+ + phosphate + GDP + YDR352W_COP_coated | endoplasmic reticulum | - | - | -
YDR352W Mature | YDR352W -> YDR352W_mature | Golgi | - | - | -
YDR353W_DSB_PDI_BIP_NEFS_complex Formation of folding complex with Kar2ATP and disulfide bond formation | 8 H2O + 8 ATP + YDR353W -> 8 H+ + 8 phosphate + 8 ADP + YDR353W_Kar2ATPcplx | endoplasmic reticulum | - | - | -
YDR353W DSB ERAD sec Dsk2p Rad23p Uba1p complex | YDR353W_DSB_misf_G6 -> YDR353W_misfolding | cytoplasm | - | - | -
YDR353W_degradation_misfolding_c | YDR353W_misfolding -> YDR353W_subunit | cytoplasm | - | - | -
r_YDR353W_subunit_degradation | 414 H2O + 414 ATP + YDR353W_subunit -> 414 H+ + 414 phosphate + 24 L-glutamate + 10 L-methionine + 36 L-alanine + 8 L-glutamine + 414 ADP + 15 L-aspartate + 29 L-glycine + 10 L-arginine + 10 L-asparagine + 19 L-serine + 4 L-cysteine + 5 L-histidine + 22 L-isoleucine + 13 L-proline + 28 L-threonine + 2 L-tryptophan + 9 L-tyrosine + 24 L-leucine + 24 L-lysine + 11 L-phenylalanine + 17 L-valine | cytoplasm | - | - | -
YDR353W_DSB Mature | YDR353W_DSB -> YDR353W_DSB_mature | Golgi | - | - | -
YDR354W folding into n | YDR354W_peptide -> YDR354W_folding | nucleus | - | - | -
YDR354W Misfolding | YDR354W_folding -> YDR354W_misfolding | nucleus | - | - | -
YDR354W Misfolding | YDR354W_misfolding -> YDR354W_subunit | nucleus | - | - | -
YDR367W ERAD misfold sec Kar2p complex | 6 H2O + 6 ATP + YDR367W -> 6 H+ + 6 phosphate + 6 ADP + YDR367W_misf | endoplasmic reticulum | - | - | -
YDR367W_ERAD2B | YDR367W_misf -> YDR367W_misf_G1 | endoplasmic reticulum | - | - | -
YDR367W_ER no real function3 | YDR367W_misf_G1 -> YDR367W_misf_G2 | endoplasmic reticulum | - | - | -
YDR367W_ER no real function4 | YDR367W_misf_G2 -> YDR367W_misf_G3 | endoplasmic reticulum | - | - | -
YDR367W_GPImisfoldII | YDR367W_misf_G3 -> YDR367W_misf_G4 | endoplasmic reticulum | - | - | -
YDR367W_Survaliancecplx formation of misfoled protein_Yos9p_Hrd3p_Hrd1p_Usa1p_Der1p | YDR367W_misf_G4 -> YDR367W_misf_G5 | endoplasmic reticulum | - | - | -
YDR367W_cycle_accumulation | YDR367W_misf -> YDR367W_misf2 | endoplasmic reticulum | - | - | -
YDR367W cycle accumulation sec acc kar2p complex | 60 H2O + 60 ATP + YDR367W_misf2 -> 60 H+ + 60 phosphate + 60 ADP + YDR367W_misfolding_acc | endoplasmic reticulum | - | - | -
YDR367W ERAD sec Dsk2p Rad23p Uba1p complex | YDR367W_misf_G6 -> YDR367W_misfolding | cytoplasm | - | - | -
YDR367W_degradation_misfolding_c | YDR367W_misfolding -> YDR367W_subunit | cytoplasm | - | - | -
r_YDR367W_subunit_degradation | 260 H2O + 260 ATP + YDR367W_subunit -> 260 H+ + 260 phosphate + 8 L-glutamate + 3 L-methionine + 8 L-alanine + 9 L-glutamine + 260 ADP + 8 L-aspartate + 9 L-glycine + 4 L-arginine + 10 L-asparagine + 14 L-serine + 5 L-cysteine + 4 L-histidine + 19 L-isoleucine + 5 L-proline + 16 L-threonine + 6 L-tryptophan + 9 L-tyrosine + 28 L-leucine + 12 L-lysine + 14 L-phenylalanine + 10 L-valine | cytoplasm | - | - | -
YDR367W_COPII_TransM_ERGL1B_sec_Sec12p_Sar1p_Sec23p_Sec24p_Bet1p_Bos1p_complex Pre budding complex forming for soluble proteins | H2O + GTP + YDR367W -> H+ + phosphate + GDP + YDR367W_COP_coated | endoplasmic reticulum | - | - | -
YDR367W Mature | YDR367W -> YDR367W_mature | Golgi | - | - | -
YDR371W_degradation_misfolding_c | YDR371W_misfolding -> YDR371W_subunit | cytoplasm | - | - | -
r_YDR371W_subunit_degradation | 620 H2O + 620 ATP + YDR371W_subunit -> 620 H+ + 620 phosphate + 27 L-glutamate + 10 L-methionine + 15 L-alanine + 12 L-glutamine + 620 ADP + 30 L-aspartate + 34 L-glycine + 17 L-arginine + 41 L-asparagine + 42 L-serine + 4 L-cysteine + 13 L-histidine + 34 L-isoleucine + 16 L-proline + 17 L-threonine + 9 L-tryptophan + 28 L-tyrosine + 35 L-leucine + 42 L-lysine + 32 L-phenylalanine + 20 L-valine | cytoplasm | - | - | -
YDR371W M8 GLNG Golgi N linked glycosylation I sec Och1p complex | 4 GDP-alpha-D-mannose + YDR371W_M8 -> 4 GDP + YDR371W_M8_GNG_G1 | Golgi | - | - | -
YDR371W M8 GLNG Golgi N linked glycosylation II sec MPOLI complex | 36 GDP-alpha-D-mannose + YDR371W_M8_GNG_G1 -> 36 GDP + YDR371W_M8_GNG_G2 | Golgi | - | - | -
YDR371W M8 GLNG Golgi N linked glycosylation III sec MPoLII complex | 120 GDP-alpha-D-mannose + YDR371W_M8_GNG_G2 -> 120 GDP + YDR371W_M8_GNG_G3 | Golgi | - | - | -
YDR371W M8 GLNG Golgi N linked glycosylation II sec Mnn1p Mnn2p Mnn5p complex | 4 GDP-alpha-D-mannose + YDR371W_M8_GNG_G3 -> 4 GDP + YDR371W_M8_GNG_G4 | Golgi | - | - | -
YDR371W_M8_GNG_G4 Mature | YDR371W_M8_GNG_G4 -> YDR371W_M8_GNG_G4_mature | Golgi | - | - | -
YDR373W ERAD misfold sec Kar2p complex | 5 H2O + 5 ATP + YDR373W -> 5 H+ + 5 phosphate + 5 ADP + YDR373W_misf | endoplasmic reticulum | - | - | -
YDR373W_ERAD2B | YDR373W_misf -> YDR373W_misf_G1 | endoplasmic reticulum | - | - | -
YDR373W_ER no real function3 | YDR373W_misf_G1 -> YDR373W_misf_G2 | endoplasmic reticulum | - | - | -
YDR373W_ER no real function4 | YDR373W_misf_G2 -> YDR373W_misf_G3 | endoplasmic reticulum | - | - | -
YDR373W_GPImisfoldII | YDR373W_misf_G3 -> YDR373W_misf_G4 | endoplasmic reticulum | - | - | -
YDR373W_Survaliancecplx formation of misfoled protein_Yos9p_Hrd3p_Hrd1p_Usa1p_Der1p | YDR373W_misf_G4 -> YDR373W_misf_G5 | endoplasmic reticulum | - | - | -
YDR373W_cycle_accumulation | YDR373W_misf -> YDR373W_misf2 | endoplasmic reticulum | - | - | -
YDR373W cycle accumulation sec acc kar2p complex | 50 H2O + 50 ATP + YDR373W_misf2 -> 50 H+ + 50 phosphate + 50 ADP + YDR373W_misfolding_acc | endoplasmic reticulum | - | - | -
YDR373W ERAD sec Dsk2p Rad23p Uba1p complex | YDR373W_misf_G6 -> YDR373W_misfolding | cytoplasm | - | - | -
YDR373W_degradation_misfolding_c | YDR373W_misfolding -> YDR373W_subunit | cytoplasm | - | - | -
r_YDR373W_subunit_degradation | 247 H2O + 247 ATP + YDR373W_subunit -> 247 H+ + 247 phosphate + 15 L-glutamate + 8 L-methionine + 7 L-alanine + 5 L-glutamine + 247 ADP + 17 L-aspartate + 12 L-glycine + 7 L-arginine + 7 L-asparagine + 12 L-serine + 2 L-cysteine + 4 L-histidine + 11 L-isoleucine + 5 L-proline + 13 L-threonine + 2 L-tryptophan + 7 L-tyrosine + 18 L-leucine + 15 L-lysine + 16 L-phenylalanine + 8 L-valine | cytoplasm | - | - | -
YDR373W_s_COPII_normal_ERGL1A_sec_Sec12p_Sar1p_Sec23p_Sec24p_Erv29p_Bet1p_Bos1p_complex Pre budding complex forming for soluble proteins | H2O + GTP + YDR373W -> H+ + phosphate + GDP + YDR373W_COP_coated | endoplasmic reticulum | - | - | -
YDR373W Mature | YDR373W -> YDR373W_mature | Golgi | - | - | -
YDR376W folding into m | YDR376W_peptide -> YDR376W_folding | mitochondrion | - | - | -
YDR376W Misfolding | YDR376W_folding -> YDR376W_misfolding | mitochondrion | - | - | -
YDR376W Misfolding | YDR376W_misfolding -> YDR376W_subunit | mitochondrion | - | - | -
YDR377W folding into m | YDR377W_peptide -> YDR377W_folding | mitochondrion | - | - | -
YDR377W Misfolding | YDR377W_folding -> YDR377W_misfolding | mitochondrion | - | - | -
YDR377W Misfolding | YDR377W_misfolding -> YDR377W_subunit | mitochondrion | - | - | -
YDR384C ERAD misfold sec Kar2p complex | 7 H2O + 7 ATP + YDR384C -> 7 H+ + 7 phosphate + 7 ADP + YDR384C_misf | endoplasmic reticulum | - | - | -
YDR384C_ERAD2B | YDR384C_misf -> YDR384C_misf_G1 | endoplasmic reticulum | - | - | -
YDR384C_ER no real function3 | YDR384C_misf_G1 -> YDR384C_misf_G2 | endoplasmic reticulum | - | - | -
YDR384C_ER no real function4 | YDR384C_misf_G2 -> YDR384C_misf_G3 | endoplasmic reticulum | - | - | -
YDR384C_GPImisfoldII | YDR384C_misf_G3 -> YDR384C_misf_G4 | endoplasmic reticulum | - | - | -
YDR384C_Survaliancecplx formation of misfoled protein_Yos9p_Hrd3p_Hrd1p_Usa1p_Der1p | YDR384C_misf_G4 -> YDR384C_misf_G5 | endoplasmic reticulum | - | - | -
YDR384C_cycle_accumulation | YDR384C_misf -> YDR384C_misf2 | endoplasmic reticulum | - | - | -
YDR384C cycle accumulation sec acc kar2p complex | 70 H2O + 70 ATP + YDR384C_misf2 -> 70 H+ + 70 phosphate + 70 ADP + YDR384C_misfolding_acc | endoplasmic reticulum | - | - | -
YDR384C ERAD sec Dsk2p Rad23p Uba1p complex | YDR384C_misf_G6 -> YDR384C_misfolding | cytoplasm | - | - | -
YDR384C_degradation_misfolding_c | YDR384C_misfolding -> YDR384C_subunit | cytoplasm | - | - | -
r_YDR384C_subunit_degradation | 357 H2O + 357 ATP + YDR384C_subunit -> 357 H+ + 357 phosphate + 7 L-glutamate + 9 L-methionine + 16 L-alanine + 6 L-glutamine + 357 ADP + 13 L-aspartate + 28 L-glycine + 7 L-arginine + 16 L-asparagine + 25 L-serine + 9 L-cysteine + 2 L-histidine + 13 L-isoleucine + 10 L-proline + 21 L-threonine + 5 L-tryptophan + 11 L-tyrosine + 38 L-leucine + 5 L-lysine + 22 L-phenylalanine + 13 L-valine | cytoplasm | - | - | -
YDR384C_COPII_TransM_ERGL1B_sec_Sec12p_Sar1p_Sec23p_Sec24p_Bet1p_Bos1p_complex Pre budding complex forming for soluble proteins | H2O + GTP + YDR384C -> H+ + phosphate + GDP + YDR384C_COP_coated | endoplasmic reticulum | - | - | -
YDR384C Mature | YDR384C -> YDR384C_mature | Golgi | - | - | -
YDR387C ERAD misfold sec Kar2p complex | 14 H2O + 14 ATP + YDR387C -> 14 H+ + 14 phosphate + 14 ADP + YDR387C_misf | endoplasmic reticulum | - | - | -
YDR387C_ERAD2B | YDR387C_misf -> YDR387C_misf_G1 | endoplasmic reticulum | - | - | -
YDR387C_ER no real function3 | YDR387C_misf_G1 -> YDR387C_misf_G2 | endoplasmic reticulum | - | - | -
YDR387C_ER no real function4 | YDR387C_misf_G2 -> YDR387C_misf_G3 | endoplasmic reticulum | - | - | -
YDR387C_GPImisfoldII | YDR387C_misf_G3 -> YDR387C_misf_G4 | endoplasmic reticulum | - | - | -
YDR387C_Survaliancecplx formation of misfoled protein_Yos9p_Hrd3p_Hrd1p_Usa1p_Der1p | YDR387C_misf_G4 -> YDR387C_misf_G5 | endoplasmic reticulum | - | - | -
YDR387C_cycle_accumulation | YDR387C_misf -> YDR387C_misf2 | endoplasmic reticulum | - | - | -
YDR387C cycle accumulation sec acc kar2p complex | 140 H2O + 140 ATP + YDR387C_misf2 -> 140 H+ + 140 phosphate + 140 ADP + YDR387C_misfolding_acc | endoplasmic reticulum | - | - | -
YDR387C ERAD sec Dsk2p Rad23p Uba1p complex | YDR387C_misf_G6 -> YDR387C_misfolding | cytoplasm | - | - | -
YDR387C_degradation_misfolding_c | YDR387C_misfolding -> YDR387C_subunit | cytoplasm | - | - | -
r_YDR387C_subunit_degradation | 721 H2O + 721 ATP + YDR387C_subunit -> 721 H+ + 721 phosphate + 18 L-glutamate + 18 L-methionine + 40 L-alanine + 11 L-glutamine + 721 ADP + 20 L-aspartate + 32 L-glycine + 27 L-arginine + 21 L-asparagine + 59 L-serine + 10 L-cysteine + 5 L-histidine + 53 L-isoleucine + 21 L-proline + 39 L-threonine + 6 L-tryptophan + 23 L-tyrosine + 68 L-leucine + 15 L-lysine + 35 L-phenylalanine + 35 L-valine | cytoplasm | - | - | -
YDR387C_COPII_TransM_ERGL1B_sec_Sec12p_Sar1p_Sec23p_Sec24p_Bet1p_Bos1p_complex Pre budding complex forming for soluble proteins | H2O + GTP + YDR387C -> H+ + phosphate + GDP + YDR387C_COP_coated | endoplasmic reticulum | - | - | -
YDR387C Mature | YDR387C -> YDR387C_mature | Golgi | - | - | -
YDR408C folding into n | YDR408C_peptide -> YDR408C_folding | nucleus | - | - | -
YDR408C Misfolding | YDR408C_folding -> YDR408C_misfolding | nucleus | - | - | -
YDR408C Misfolding | YDR408C_misfolding -> YDR408C_subunit | nucleus | - | - | -
YDR437W_GPI_the luminal part of the protein is attached to a GPI anchor via a phosphoethanolaminethe luminal part of the protein is attached to a GPI anchor via a phosphoethanolamine_GPIR_complex | 6-O-2-O-((2-aminoethyl)phosphoryl)-alpha-D-mannosyl-(1-2)-{alpha-D-mannosyl-2-O-((2-aminoethyl)phosphoryl)-(1-2)-alpha-D-mannosyl-(1-6)-2-O-((2-aminoethyl)phosphoryl)-alpha-D-mannosyl-(1-4)-alpha-D-glucosaminyl}-O-acyl-1-phosphatidyl-1D-myo-inositol + YDR437W -> H2O + YDR437W_GPI_G1 | endoplasmic reticulum | - | - | -
YDR437W_GPI_removal of the unsaturated acyl chain at the sn-2 position of diacylglycerol to form lyso-GPI_Per1p | H2O + YDR437W_GPI_G2 -> oleate + YDR437W_GPI_G3 | endoplasmic reticulum | - | - | -
YDR437W_GPI_C26 saturated acyl chain is transferred to the sn-2 position_Gup1p | hexacosanoyl-CoA + YDR437W_GPI_G3 -> H+ + CoA + YDR437W_GPI_G4 | endoplasmic reticulum | - | - | -
YDR437W GPI G6 ERAD sec Dsk2p Rad23p Uba1p complex | YDR437W_GPI_G6_misf_G6 -> YDR437W_misfolding | cytoplasm | - | - | -
YDR437W_degradation_misfolding_c | YDR437W_misfolding -> YDR437W_subunit | cytoplasm | - | - | -